2702.439 (emmamglass/bacterialvaginosis_interactions): Valine, leucine and isoleucine degradation
Organism: Gardnerella vaginalis
4 reactions and 3 genes.
The model file names no subsystems; reactions are grouped by the subsystem or pathway that their identifiers have in BiGG, VMH, KEGG or MetaCyc, so a group may be only a fragment of its pathway.
Identifiers like gvg:HMPREF0421_20722 are KEGG genes, often of other species, which seem to stand in for this genome's matching genes.

1. Valine Transaminase, EC 2.6.1.42, 2.6.1.6
   2-Oxoglutarate + L-Valine ⇌ L-Glutamate + 3-Methyl-2-oxobutanoate  (cytosol)
   Genes: gvg:HMPREF0421_20722

2. Isoleucine Transaminase, EC 2.6.1.42
   L-Isoleucine + 2-Oxoglutarate ⇌ 3MOP + L-Glutamate  (cytosol)
   Genes: gvg:HMPREF0421_20722

3. BRANCHED-CHAINAMINOTRANSFERLEU-RXN, EC 2.6.1.42, 2.6.1.6, 2.6.1.67
   L-Leucine + 2-Oxoglutarate ⇌ 4MOP + L-Glutamate  (cytosol)
   Genes: gvg:HMPREF0421_20722

4. Propionyl-Coa Carboxylase, EC 6.4.1.3
   ATP + Propionyl-CoA + H2CO3 → D-methylmalonyl-CoA + ADP + Phosphate + H+  (cytosol)
   Genes: gvh:HMPREF9231_0304 or gvg:HMPREF0421_21230

Genes: gvg:HMPREF0421_20722, gvh:HMPREF9231_0304, gvg:HMPREF0421_21230